One subsystem of MethanosarcinaBarkeri.mdl (vicru93/Community-scale-metabolic-modelling-in-AD), a genome-scale metabolic model of an organism or community that the file does not name: 3 reactions and 14 genes.
The model file names no subsystems; reactions are grouped by the subsystem or pathway that their identifiers have in BiGG, VMH, KEGG or MetaCyc, so a group may be only a fragment of its pathway.

reaction | equation | compartment | EC | gene rule | PMID
ammonia:NAD+ oxidoreductase | H2O + NAD + NH3 <-> NADH + 2 H+ + Hydroxylamine | cytosol | 1.7.99.1, 1.7.1.10 | MethanosarcinaBarkeri.CDS.5071 and MethanosarcinaBarkeri.CDS.2884_mRNA and MethanosarcinaBarkeri.CDS.3166_mRNA and MethanosarcinaBarkeri.CDS.3166 and MethanosarcinaBarkeri.CDS.5071_mRNA and MethanosarcinaBarkeri.CDS.2884 | -
reduced ferredoxin:dinitrogen oxidoreductase (ATP-hydrolysing) | 16 H2O + 16 ATP + N2 + 8 Reducedferredoxin -> 16 ADP + 16 Phosphate + 2 NH3 + 6 H+ + 8 Oxidizedferredoxin + H2 | cytosol | 1.18.6.1 | MethanosarcinaBarkeri.CDS.3549_mRNA and MethanosarcinaBarkeri.CDS.139_mRNA and MethanosarcinaBarkeri.CDS.143_mRNA and MethanosarcinaBarkeri.CDS.143 and MethanosarcinaBarkeri.CDS.140 and MethanosarcinaBarkeri.CDS.139 and MethanosarcinaBarkeri.CDS.3549 and MethanosarcinaBarkeri.CDS.140_mRNA | -
carbamate hydro-lyase | 2 H+ + Carbamate -> CO2 + NH3 | cytosol | 3.5.1.110, 4.2.1.104 | - | -

Genes: MethanosarcinaBarkeri.CDS.5071, MethanosarcinaBarkeri.CDS.2884_mRNA, MethanosarcinaBarkeri.CDS.3166_mRNA, MethanosarcinaBarkeri.CDS.3166, MethanosarcinaBarkeri.CDS.5071_mRNA, MethanosarcinaBarkeri.CDS.2884, MethanosarcinaBarkeri.CDS.3549_mRNA, MethanosarcinaBarkeri.CDS.139_mRNA, MethanosarcinaBarkeri.CDS.143_mRNA, MethanosarcinaBarkeri.CDS.143, MethanosarcinaBarkeri.CDS.140, MethanosarcinaBarkeri.CDS.139, MethanosarcinaBarkeri.CDS.3549, MethanosarcinaBarkeri.CDS.140_mRNA

Subsystem: Nitrogen metabolism